One subsystem of iMM1415 (pascalaldo/bigg_models_data), a genome-scale metabolic model of Mus musculus: 5 reactions and 72 genes (part 1 of 2).

1. ATP synthase (four protons for one ATP), EC 3.6.3.14
   ADP C10H12N5O10P2 [mitochondrion] + Phosphate [mitochondrion] + 4 H+ [cytosol] => 3 H+ [mitochondrion] + H2O [mitochondrion] + ATP C10H12N5O13P3 [mitochondrion]
   Genes: (Atp5f1a and Atp5f1c and Atp5f1d and Atp5f1b and 514 or Atp5f1d and Atp5f1b and Atp5f1a and Atp5f1c and 514 or Atp5f1d and Atp5f1a and Atp5f1b and Atp5f1c and 514 or Atp5f1d and Atp5f1c and Atp5f1b and Atp5f1a and 514 or Atp5f1d and Atp5f1c and Atp5f1a and 514 and Atp5f1b or Atp5f1d and 514 and Atp5f1b and Atp5f1a and Atp5f1c or Atp5f1d and Atp5f1c and Atp5f1a and Atp5f1b and 514 or Atp5f1d and Atp5f1c and 514 and Atp5f1b and Atp5f1a or Atp5f1d and Atp5f1b and Atp5f1a and Atp5f1c and 514 or Atp5f1a and Atp5f1d and 514 and Atp5f1b and Atp5f1c or Atp5f1d and Atp5f1a and Atp5f1b and Atp5f1c and 514 or Atp5f1d and Atp5f1a and 514 and Atp5f1b and Atp5f1c or Atp5f1c and Atp5f1d and Atp5f1a and Atp5f1b and 514 or Atp5f1d and Atp5f1a and Atp5f1c and Atp5f1b and 514 or Atp5f1a and Atp5f1c and Atp5f1d and 514 and Atp5f1b or Atp5f1c and Atp5f1d and 514 and Atp5f1b and Atp5f1a or Atp5f1d and Atp5f1a and 514 and Atp5f1b and Atp5f1c or Atp5f1a and Atp5f1d and Atp5f1b and Atp5f1c and 514 or Atp5f1d and Atp5f1a and 514 and Atp5f1b and Atp5f1c or Atp5f1c and Atp5f1d and Atp5f1a and 514 and Atp5f1b or Atp5f1d and 514 and Atp5f1b and Atp5f1a and Atp5f1c or Atp5f1c and Atp5f1d and Atp5f1b and Atp5f1a and 514 or Atp5f1d and Atp5f1a and Atp5f1c and 514 and Atp5f1b or Atp5f1d and Atp5f1a and Atp5f1b and Atp5f1c and 514) and (Gm6822 and Nsf and 10476 and Atp5mf and Atp5pb and Atp5pf and Atp5mc3 and Atp5me or Nsf and Atp5pf and Atp5me and Atp5mc1 and Atp5pb and Gm6822 and 10476 and Atp5mf or Gm6822 and Nsf and Atp5mc1 and 10476 and Atp5pb and Atp5pf and Atp5mf and Atp5me or Gm6822 and Atp5mc3 and Nsf and 10476 and Atp5mf and Atp5pf and Atp5me and Atp5pb or Nsf and Atp5mf and Atp5pb and 10476 and Atp5me and Atp5mc1 and Gm6822 and Atp5pf or Gm6822 and Nsf and Atp5mc1 and Atp5pf and Atp5mf and 10476 and Atp5me and Atp5pb or Gm6822 and Gm10231 and Nsf and 10476 and Atp5mf and Atp5pb and Atp5pf and Atp5me or Atp5mc3 and Nsf and Atp5pf and Atp5pb and 10476 and Atp5me and Gm6822 and Atp5mf or Nsf and Atp5pb and 10476 and Atp5me and Gm6822 and Atp5pf and Atp5mc3 and Atp5mf or Gm6822 and Nsf and 10476 and Atp5pb and Atp5pf and Atp5mf and Atp5mc3 and Atp5me or Nsf and 10476 and Atp5pb and Atp5pf and Atp5me and Gm6822 and Atp5mf and Atp5mc3 or Gm6822 and Nsf and 10476 and Atp5pb and Atp5mf and Atp5pf and Atp5me and Atp5mc1 or Nsf and Atp5mf and 10476 and Atp5pb and Atp5me and Gm6822 and Gm10231 and Atp5pf or Nsf and 10476 and Atp5me and Atp5pb and Gm6822 and Atp5pf and Atp5mc3 and Atp5mf or Atp5mc3 and Nsf and 10476 and Atp5pf and Atp5me and Atp5pb and Gm6822 and Atp5mf or Gm6822 and 10476 and Nsf and Atp5mf and Gm10231 and Atp5me and Atp5pf and Atp5pb or Nsf and 10476 and Atp5pb and Atp5me and Gm6822 and Gm10231 and Atp5mf and Atp5pf or Atp5mc3 and Nsf and Atp5mf and 10476 and Atp5pf and Atp5me and Atp5pb and Gm6822 or Gm6822 and Atp5mc3 and Nsf and 10476 and Atp5pf and Atp5mf and Atp5me and Atp5pb or Gm6822 and Gm10231 and Nsf and 10476 and Atp5mf and Atp5pb and Atp5pf and Atp5me or Gm6822 and Atp5mc3 and Nsf and 10476 and Atp5pf and Atp5mf and Atp5me and Atp5pb or Gm6822 and Nsf and Atp5mc1 and Atp5mf and Atp5pb and 10476 and Atp5pf and Atp5me or Gm6822 and Nsf and Atp5mc1 and 10476 and Atp5pb and Atp5pf and Atp5mf and Atp5me or Nsf and 10476 and Atp5pb and Atp5me and Gm6822 and Atp5mc3 and Atp5mf and Atp5pf or Nsf and 10476 and Atp5pf and Atp5me and Atp5pb and Gm6822 and Gm10231 and Atp5mf or Nsf and Atp5pb and Atp5mf and 10476 and Atp5me and Gm6822 and Atp5pf and Atp5mc3 or Gm6822 and Nsf and Atp5mc1 and Atp5pf and 10476 and Atp5pb and Atp5mf and Atp5me or Nsf and Atp5mf and 10476 and Atp5pb and Atp5me and Gm6822 and Atp5mc3 and Atp5pf or Gm6822 and Atp5mc3 and Nsf and 10476 and Atp5pb and Atp5mf and Atp5pf and Atp5me or Nsf and Atp5mf and 10476 and Atp5pb and Atp5pf and Atp5me and Atp5mc3 and Gm6822 or Gm6822 and Gm10231 and Nsf and 10476 and Atp5pb and Atp5pf and Atp5mf and Atp5me or Nsf and 10476 and Atp5pb and Atp5pf and Atp5me and Atp5mc1 and Gm6822 and Atp5mf or Nsf and Atp5pb and 10476 and Atp5me and Atp5mc1 and Gm6822 and Atp5pf and Atp5mf or Gm6822 and Gm10231 and Nsf and 10476 and Atp5pf and Atp5mf and Atp5me and Atp5pb or Gm6822 and Nsf and 10476 and Atp5mf and Atp5pb and Atp5pf and Atp5me and Atp5mc3 or Nsf and Atp5mf and 10476 and Atp5me and Atp5pb and Gm6822 and Atp5mc3 and Atp5pf or Nsf and 10476 and Atp5me and Atp5pb and Gm6822 and Gm10231 and Atp5mf and Atp5pf or Gm6822 and Atp5mc3 and Nsf and 10476 and Atp5mf and Atp5pb and Atp5pf and Atp5me or Gm6822 and Nsf and 10476 and Atp5mc1 and Atp5pf and Atp5mf and Atp5me and Atp5pb or Gm6822 and Atp5mc3 and Nsf and 10476 and Atp5mf and Atp5pb and Atp5pf and Atp5me or Gm6822 and Gm10231 and Nsf and 10476 and Atp5pb and Atp5pf and Atp5mf and Atp5me or Gm6822 and Nsf and 10476 and Atp5mf and Atp5pb and Atp5pf and Atp5mc3 and Atp5me or Nsf and 10476 and Atp5pb and Atp5me and Atp5mc1 and Gm6822 and Atp5pf and Atp5mf or Nsf and Atp5pf and Atp5mf and 10476 and Atp5pb and Atp5me and Gm6822 and Atp5mc3 or Nsf and Atp5mf and 10476 and Atp5me and Atp5mc1 and Atp5pb and Gm6822 and Atp5pf or Gm6822 and Nsf and 10476 and Atp5pf and Atp5mf and Atp5me and Atp5mc3 and Atp5pb or Gm6822 and Nsf and 10476 and Atp5mf and Atp5pf and Atp5me and Atp5mc1 and Atp5pb or Gm6822 and Nsf and 10476 and Atp5pb and Atp5pf and Atp5mf and Atp5me and Atp5mc3 or Gm6822 and Nsf and 10476 and Atp5mf and Gm10231 and Atp5pb and Atp5pf and Atp5me or Gm6822 and Nsf and 10476 and Atp5pf and Atp5mf and Atp5mc3 and Atp5me and Atp5pb or Gm10231 and Nsf and Atp5mf and Atp5pb and 10476 and Atp5me and Gm6822 and Atp5pf or Gm6822 and Gm10231 and Nsf and 10476 and Atp5pf and Atp5mf and Atp5pb and Atp5me or Gm10231 and Nsf and Atp5pf and Atp5mf and 10476 and Atp5me and Atp5pb and Gm6822 or Gm6822 and Nsf and 10476 and Atp5mf and Atp5pf and Atp5me and Atp5mc1 and Atp5pb or Gm6822 and Atp5mc3 and Nsf and 10476 and Atp5pf and Atp5pb and Atp5mf and Atp5me or Nsf and 10476 and Atp5me and Atp5mc1 and Atp5pb and Gm6822 and Atp5mf and Atp5pf or Gm6822 and Nsf and 10476 and Atp5pf and Atp5mf and Atp5pb and Atp5me and Atp5mc1 or Gm10231 and Nsf and Atp5pf and 10476 and Atp5me and Atp5pb and Gm6822 and Atp5mf or Gm6822 and Nsf and 10476 and Atp5pb and Atp5pf and Atp5mf and Atp5me and Atp5mc3 or Gm6822 and Nsf and 10476 and Atp5mf and Atp5pf and Atp5me and Atp5mc1 and Atp5pb or Gm6822 and Nsf and 10476 and Atp5mc1 and Atp5pb and Atp5mf and Atp5pf and Atp5me or Gm10231 and Nsf and Atp5mf and Atp5pb and 10476 and Atp5me and Gm6822 and Atp5pf or Gm6822 and Atp5mc3 and Nsf and 10476 and Atp5pb and Atp5pf and Atp5mf and Atp5me or Gm6822 and Nsf and 10476 and Atp5pf and Atp5mf and Atp5me and Atp5mc3 and Atp5pb or Atp5mc3 and Nsf and Atp5pb and 10476 and Atp5me and Gm6822 and Atp5mf and Atp5pf or Gm6822 and Nsf and 10476 and Atp5mc1 and Atp5mf and Atp5pf and Atp5me and Atp5pb or Gm6822 and Nsf and Atp5mc1 and Atp5mf and 10476 and Atp5pb and Atp5pf and Atp5me or Gm6822 and Nsf and 10476 and Atp5mc1 and Atp5mf and Atp5pb and Atp5pf and Atp5me or Gm6822 and Nsf and 10476 and Atp5mf and Gm10231 and Atp5pb and Atp5pf and Atp5me or Gm6822 and Gm10231 and Nsf and 10476 and Atp5pf and Atp5mf and Atp5me and Atp5pb or Gm6822 and Nsf and 10476 and Atp5mf and Atp5pb and Atp5pf and Atp5mc3 and Atp5me or Gm10231 and Nsf and Atp5mf and 10476 and Atp5pb and Atp5pf and Atp5me and Gm6822 or Gm6822 and Nsf and 10476 and Atp5mc1 and Atp5pf and Atp5mf and Atp5me and Atp5pb or Gm6822 and Nsf and 10476 and Atp5pb and Atp5pf and Atp5mf and Atp5me and Atp5mc1 or Gm6822 and Nsf and 10476 and Atp5mc1 and Atp5mf and Atp5pb and Atp5pf and Atp5me or Gm6822 and Nsf and 10476 and Atp5pf and Atp5mf and Atp5me and Atp5mc3 and Atp5pb or Nsf and 10476 and Atp5pb and Atp5me and Gm6822 and Gm10231 and Atp5mf and Atp5pf or Gm6822 and Nsf and 10476 and Atp5pf and Atp5pb and Atp5mf and Atp5me and Atp5mc3 or Gm6822 and Nsf and 10476 and Atp5pf and Atp5mf and Gm10231 and Atp5me and Atp5pb or Atp5mc3 and Gm6822 and Nsf and Atp5mf and 10476 and Atp5me and Atp5pf and Atp5pb or Gm6822 and Nsf and Atp5mc1 and Atp5mf and 10476 and Atp5pf and Atp5me and Atp5pb or Gm6822 and Atp5mc3 and Nsf and 10476 and Atp5pf and Atp5mf and Atp5pb and Atp5me or Gm6822 and Atp5mc3 and Nsf and 10476 and Atp5mf and Atp5pf and Atp5me and Atp5pb or Nsf and Atp5mf and Atp5pb and 10476 and Atp5me and Gm6822 and Atp5mc3 and Atp5pf or Gm10231 and Nsf and 10476 and Atp5me and Atp5pb and Gm6822 and Atp5mf and Atp5pf or Gm10231 and Nsf and Atp5pb and 10476 and Atp5me and Gm6822 and Atp5mf and Atp5pf or Gm6822 and Nsf and Atp5mc1 and Atp5pb and 10476 and Atp5mf and Atp5pf and Atp5me or Gm6822 and Atp5mc3 and Nsf and 10476 and Atp5pb and Atp5mf and Atp5pf and Atp5me or Nsf and 10476 and Atp5me and Atp5mc3 and Atp5pb and Gm6822 and Atp5mf and Atp5pf or Gm6822 and Atp5mc3 and Nsf and 10476 and Atp5mf and Atp5pb and Atp5pf and Atp5me or Gm10231 and Nsf and Atp5pb and 10476 and Atp5me and Gm6822 and Atp5mf and Atp5pf or Gm10231 and Nsf and 10476 and Atp5pb and Atp5me and Gm6822 and Atp5mf and Atp5pf or Nsf and 10476 and Atp5pb and Atp5me and Atp5mc1 and Gm6822 and Atp5mf and Atp5pf or Nsf and Atp5mf and 10476 and Atp5me and Atp5pb and Gm6822 and Atp5mc3 and Atp5pf or Gm6822 and Atp5mc3 and Nsf and 10476 and Atp5mf and Atp5pf and Atp5me and Atp5pb or Gm6822 and Nsf and 10476 and Atp5pf and Atp5mf and Atp5pb and Atp5me and Atp5mc3 or Nsf and Atp5pf and 10476 and Atp5me and Atp5pb and Gm6822 and Gm10231 and Atp5mf or Gm6822 and Nsf and 10476 and Atp5mf and Atp5mc3 and Atp5pf and Atp5me and Atp5pb or Gm6822 and Nsf and Atp5mc1 and Atp5pf and 10476 and Atp5mf and Atp5me and Atp5pb or Gm6822 and Gm10231 and Nsf and 10476 and Atp5mf and Atp5pf and Atp5me and Atp5pb or Gm6822 and Nsf and 10476 and Gm10231 and Atp5mf and Atp5pf and Atp5me and Atp5pb or Gm6822 and Atp5mc3 and Nsf and 10476 and Atp5pf and Atp5mf and Atp5me and Atp5pb or Atp5mc3 and Nsf and Atp5pb and Atp5pf and Atp5me and Gm6822 and 10476 and Atp5mf or Nsf and 10476 and Atp5pb and Atp5me and Gm6822 and Atp5pf and Atp5mc3 and Atp5mf or Nsf and Atp5mf and Atp5pb and 10476 and Atp5me and Atp5mc3 and Gm6822 and Atp5pf or Gm6822 and Nsf and 10476 and Atp5mc1 and Atp5pb and Atp5mf and Atp5pf and Atp5me or Gm6822 and Atp5mc3 and Nsf and 10476 and Atp5mf and Atp5pb and Atp5pf and Atp5me or Nsf and 10476 and Atp5pf and Atp5me and Atp5pb and Gm6822 and Atp5mf and Atp5mc3 or Gm6822 and Nsf and Atp5mc1 and Atp5mf and 10476 and Atp5pf and Atp5me and Atp5pb or Gm6822 and Nsf and 10476 and Atp5mf and Atp5pb and Atp5pf and Atp5me and Atp5mc3 or Gm6822 and Nsf and 10476 and Atp5pb and Atp5mf and Atp5pf and Atp5me and Atp5mc1 or Gm6822 and Gm10231 and Nsf and 10476 and Atp5pb and Atp5pf and Atp5mf and Atp5me or Gm6822 and Atp5mc3 and Nsf and 10476 and Atp5pf and Atp5mf and Atp5me and Atp5pb or Nsf and Atp5pf and Atp5mf and 10476 and Atp5pb and Atp5me and Atp5mc3 and Gm6822 or Gm6822 and Nsf and 10476 and Atp5mf and Gm10231 and Atp5pb and Atp5pf and Atp5me or Gm6822 and Gm10231 and Nsf and 10476 and Atp5mf and Atp5pb and Atp5pf and Atp5me or Gm6822 and Nsf and 10476 and Atp5pf and Atp5mf and Atp5pb and Atp5me and Atp5mc1 or Nsf and Atp5pf and 10476 and Atp5pb and Atp5me and Atp5mc1 and Gm6822 and Atp5mf or Nsf and Atp5mf and Atp5pb and Atp5me and Gm6822 and 10476 and Atp5pf and Atp5mc3 or Gm6822 and Nsf and 10476 and Atp5mf and Atp5pf and Atp5mc3 and Atp5me and Atp5pb or Gm6822 and Nsf and 10476 and Atp5pb and Atp5pf and Atp5mf and Atp5mc3 and Atp5me or Gm6822 and Nsf and 10476 and Atp5pb and Atp5mf and Atp5pf and Atp5me and Atp5mc1 or Gm6822 and Nsf and 10476 and Atp5mf and Gm10231 and Atp5pb and Atp5pf and Atp5me or Nsf and 10476 and Atp5me and Atp5mc3 and Atp5pb and Gm6822 and Atp5mf and Atp5pf or Gm6822 and Nsf and 10476 and Atp5pb and Atp5mf and Gm10231 and Atp5pf and Atp5me or Nsf and Atp5mf and 10476 and Atp5pb and Atp5me and Gm6822 and Atp5mc3 and Atp5pf or Gm10231 and Nsf and Atp5pb and 10476 and Atp5pf and Atp5me and Gm6822 and Atp5mf or Gm6822 and Gm10231 and Nsf and Atp5pf and Atp5mf and 10476 and Atp5pb and Atp5me or Gm6822 and Nsf and 10476 and Atp5mf and Atp5pb and Atp5mc3 and Atp5pf and Atp5me or Gm6822 and Nsf and Atp5mc1 and Atp5pb and 10476 and Atp5pf and Atp5mf and Atp5me or Gm6822 and Nsf and 10476 and Atp5mf and Atp5pb and Atp5mc3 and Atp5pf and Atp5me or Gm6822 and Nsf and 10476 and Atp5pf and Atp5mf and Gm10231 and Atp5pb and Atp5me or Gm6822 and Nsf and Atp5mc1 and 10476 and Atp5pf and Atp5mf and Atp5me and Atp5pb or Gm6822 and Nsf and 10476 and Atp5mf and Atp5pf and Atp5me and Atp5mc1 and Atp5pb or Gm6822 and Nsf and 10476 and Atp5mf and Atp5pf and Atp5mc3 and Atp5me and Atp5pb or Nsf and 10476 and Atp5mc1 and Atp5me and Atp5pb and Gm6822 and Atp5mf and Atp5pf or Nsf and 10476 and Atp5me and Atp5pb and Gm6822 and Gm10231 and Atp5mf and Atp5pf or Gm6822 and Nsf and 10476 and Atp5mc1 and Atp5pf and Atp5mf and Atp5me and Atp5pb or Nsf and Atp5pb and 10476 and Atp5me and Atp5mc3 and Gm6822 and Atp5mf and Atp5pf or Gm6822 and Nsf and 10476 and Atp5pb and Atp5pf and Atp5mf and Atp5me and Atp5mc3 or Gm6822 and Nsf and Atp5mc1 and Atp5mf and 10476 and Atp5pf and Atp5me and Atp5pb or Nsf and 10476 and Atp5me and Atp5pb and Gm6822 and Gm10231 and Atp5mf and Atp5pf or Nsf and Atp5pf and 10476 and Atp5pb and Atp5me and Gm6822 and Atp5mf and Atp5mc3 or Gm6822 and Nsf and 10476 and Atp5pf and Atp5mf and Atp5pb and Atp5mc3 and Atp5me or Gm6822 and Nsf and 10476 and Atp5pf and Atp5mf and Atp5me and Atp5mc3 and Atp5pb or Gm6822 and Nsf and 10476 and Atp5pb and Gm10231 and Atp5mf and Atp5pf and Atp5me or Gm10231 and Nsf and 10476 and Atp5pf and Atp5me and Atp5pb and Gm6822 and Atp5mf or Gm6822 and Nsf and 10476 and Atp5pf and Atp5mf and Gm10231 and Atp5pb and Atp5me or Atp5mc3 and Nsf and 10476 and Atp5pb and Atp5pf and Atp5me and Gm6822 and Atp5mf or Gm10231 and Nsf and Atp5mf and 10476 and Atp5pb and Atp5me and Gm6822 and Atp5pf or Atp5mc3 and Nsf and 10476 and Atp5pb and Atp5me and Gm6822 and Atp5mf and Atp5pf or Nsf and Atp5mf and Atp5pb and 10476 and Atp5me and Atp5mc1 and Gm6822 and Atp5pf or Gm6822 and Nsf and 10476 and Atp5mf and Atp5pb and Atp5pf and Atp5me and Atp5mc1 or Gm6822 and Nsf and Atp5mc1 and Atp5pb and Atp5mf and 10476 and Atp5pf and Atp5me or Nsf and Atp5pf and Atp5mf and 10476 and Atp5me and Atp5mc3 and Atp5pb and Gm6822 or Gm10231 and Nsf and Atp5mf and Atp5pb and 10476 and Atp5me and Gm6822 and Atp5pf or Gm6822 and Nsf and Atp5pb and 10476 and Atp5pf and Atp5mf and Atp5mc3 and Atp5me or Nsf and 10476 and Atp5me and Atp5pb and Gm6822 and Atp5mc3 and Atp5mf and Atp5pf or Nsf and Atp5pf and Atp5pb and 10476 and Atp5me and Atp5mc1 and Gm6822 and Atp5mf or Nsf and Atp5mc1 and Atp5mf and Atp5me and Atp5pb and Gm6822 and 10476 and Atp5pf or Gm6822 and Nsf and 10476 and Atp5mf and Atp5pb and Atp5pf and Atp5me and Atp5mc1 or Gm6822 and Atp5mc3 and Nsf and 10476 and Atp5mf and Atp5pf and Atp5me and Atp5pb or Gm6822 and Nsf and 10476 and Atp5mf and Atp5pb and Atp5pf and Atp5mc3 and Atp5me or Gm6822 and Nsf and 10476 and Atp5mc1 and Atp5mf and Atp5pb and Atp5pf and Atp5me or Nsf and Atp5mf and Atp5pb and 10476 and Atp5me and Atp5mc3 and Gm6822 and Atp5pf or Nsf and Atp5mf and Atp5pb and 10476 and Atp5me and Gm6822 and Gm10231 and Atp5pf or Gm10231 and Nsf and 10476 and Atp5pb and Atp5me and Gm6822 and Atp5mf and Atp5pf or Gm10231 and Nsf and Atp5mf and 10476 and Atp5me and Atp5pb and Gm6822 and Atp5pf or Gm6822 and Nsf and 10476 and Atp5mf and Atp5pf and Atp5me and Atp5mc3 and Atp5pb or Gm6822 and Atp5mc3 and Nsf and 10476 and Atp5mf and Atp5pf and Atp5me and Atp5pb or Nsf and Atp5mf and 10476 and Atp5me and Atp5pb and Gm6822 and Gm10231 and Atp5pf or Atp5mc3 and Nsf and Atp5pb and 10476 and Atp5me and Gm6822 and Atp5mf and Atp5pf or Nsf and Atp5pb and 10476 and Atp5me and Gm6822 and Atp5mc3 and Atp5mf and Atp5pf or Gm6822 and Nsf and 10476 and Atp5mf and Atp5pb and Atp5pf and Atp5me and Atp5mc3 or Gm6822 and Nsf and Atp5mc1 and Atp5mf and 10476 and Atp5pb and Atp5pf and Atp5me or Gm10231 and Nsf and Atp5me and Atp5pb and Gm6822 and 10476 and Atp5pf and Atp5mf or Nsf and Atp5pb and 10476 and Atp5pf and Atp5me and Gm6822 and Gm10231 and Atp5mf or Nsf and 10476 and Atp5pb and Atp5me and Gm6822 and Atp5mf and Atp5mc3 and Atp5pf or Gm6822 and Nsf and 10476 and Atp5pb and Atp5pf and Atp5mf and Atp5me and Atp5mc3 or Nsf and Atp5mf and 10476 and Atp5me and Atp5mc3 and Atp5pb and Gm6822 and Atp5pf or Gm6822 and Nsf and Atp5mc1 and Atp5mf and 10476 and Atp5pf and Atp5me and Atp5pb or Gm6822 and Nsf and Atp5mc1 and Atp5mf and Atp5pb and 10476 and Atp5pf and Atp5me or Nsf and 10476 and Atp5me and Atp5mc1 and Atp5pb and Gm6822 and Atp5mf and Atp5pf or Gm6822 and Nsf and 10476 and Atp5mf and Atp5pb and Atp5mc3 and Atp5pf and Atp5me or Atp5mc3 and Nsf and 10476 and Atp5pf and Atp5me and Atp5pb and Gm6822 and Atp5mf or Gm6822 and Nsf and 10476 and Atp5pb and Atp5mf and Atp5pf and Atp5me and Atp5mc3 or Gm6822 and Nsf and 10476 and Atp5mc1 and Atp5mf and Atp5pb and Atp5pf and Atp5me or Nsf and 10476 and Atp5me and Atp5pb and Gm6822 and Atp5mf and Atp5mc3 and Atp5pf or Gm6822 and Gm10231 and Nsf and 10476 and Atp5mf and Atp5pb and Atp5pf and Atp5me or Gm6822 and Nsf and 10476 and Atp5mf and Atp5pf and Atp5mc3 and Atp5me and Atp5pb or Nsf and Atp5mf and Atp5pb and 10476 and Atp5me and Atp5mc3 and Gm6822 and Atp5pf or Gm6822 and Atp5mc3 and Nsf and 10476 and Atp5pb and Atp5mf and Atp5pf and Atp5me or Nsf and Atp5pb and 10476 and Atp5me and Gm6822 and Gm10231 and Atp5mf and Atp5pf or Gm6822 and Nsf and 10476 and Gm10231 and Atp5pb and Atp5pf and Atp5mf and Atp5me or Nsf and Atp5mf and 10476 and Atp5pf and Atp5me and Atp5pb and Gm6822 and Gm10231 or Nsf and Atp5pf and Atp5mf and 10476 and Atp5me and Atp5mc1 and Atp5pb and Gm6822 or Atp5mc3 and Nsf and Atp5pf and 10476 and Atp5pb and Atp5me and Gm6822 and Atp5mf or Nsf and Atp5mf and 10476 and Atp5pf and Atp5me and Atp5mc1 and Atp5pb and Gm6822 or Gm6822 and Nsf and Atp5pb and 10476 and Atp5mf and Atp5pf and Atp5me and Atp5mc1 or Nsf and Atp5mf and 10476 and Atp5me and Atp5pb and Gm6822 and Atp5pf and Atp5mc3 or Nsf and 10476 and Atp5pb and Atp5me and Gm6822 and Gm10231 and Atp5pf and Atp5mf or Gm6822 and Atp5mc3 and Nsf and 10476 and Atp5pb and Atp5pf and Atp5mf and Atp5me or Gm6822 and Nsf and 10476 and Atp5mf and Atp5pf and Atp5mc3 and Atp5me and Atp5pb or Gm6822 and Gm10231 and Nsf and 10476 and Atp5mf and Atp5pb and Atp5pf and Atp5me or Atp5mc1 and Nsf and Atp5mf and 10476 and Atp5me and Atp5pb and Gm6822 and Atp5pf or Gm6822 and Nsf and 10476 and Atp5pb and Atp5pf and Atp5mf and Atp5me and Atp5mc1 or Nsf and Atp5pf and Atp5pb and 10476 and Atp5me and Gm6822 and Atp5mf and Atp5mc3 or Gm6822 and Atp5mc3 and Nsf and 10476 and Atp5pb and Atp5pf and Atp5mf and Atp5me or Nsf and Atp5pf and Atp5mf and Atp5pb and 10476 and Atp5me and Gm6822 and Atp5mc3 or Gm6822 and Gm10231 and Nsf and 10476 and Atp5pf and Atp5mf and Atp5pb and Atp5me or Gm6822 and Nsf and Atp5mc1 and 10476 and Atp5pf and Atp5mf and Atp5me and Atp5pb or Nsf and 10476 and Atp5pb and Atp5pf and Atp5me and Atp5mc3 and Gm6822 and Atp5mf or Gm6822 and Nsf and 10476 and Gm10231 and Atp5pf and Atp5mf and Atp5me and Atp5pb or Gm6822 and Gm10231 and 10476 and Nsf and Atp5pb and Atp5mf and Atp5pf and Atp5me or Gm6822 and Nsf and 10476 and Gm10231 and Atp5pf and Atp5mf and Atp5me and Atp5pb or Gm6822 and Atp5mc3 and Nsf and 10476 and Atp5mf and Atp5pb and Atp5pf and Atp5me or Gm6822 and Nsf and 10476 and Atp5pf and Atp5mf and Atp5pb and Atp5me and Atp5mc1 or Gm6822 and Atp5mc3 and Nsf and 10476 and Atp5mf and Atp5pf and Atp5me and Atp5pb or Nsf and Atp5mf and Atp5pb and 10476 and Atp5pf and Atp5me and Gm6822 and Gm10231 or Gm6822 and Nsf and 10476 and Atp5mc1 and Atp5mf and Atp5pb and Atp5pf and Atp5me or Gm6822 and Gm10231 and Nsf and 10476 and Atp5pf and Atp5mf and Atp5pb and Atp5me or Nsf and Atp5pb and 10476 and Atp5pf and Atp5me and Atp5mc1 and Gm6822 and Atp5mf or Atp5mc3 and Nsf and Atp5mf and Atp5pb and 10476 and Atp5pf and Atp5me and Gm6822 or Gm6822 and Nsf and 10476 and Atp5mf and Atp5pf and Atp5me and Atp5mc1 and Atp5pb or Gm6822 and Nsf and 10476 and Atp5mf and Atp5pf and Atp5mc3 and Atp5me and Atp5pb or Gm6822 and Nsf and 10476 and Atp5mf and Atp5pb and Gm10231 and Atp5pf and Atp5me or Nsf and Atp5mf and 10476 and Atp5pb and Atp5me and Atp5mc3 and Gm6822 and Atp5pf or Gm6822 and Nsf and 10476 and Atp5pb and Atp5pf and Atp5mf and Atp5me and Atp5mc1 or Gm6822 and Nsf and 10476 and Atp5pf and Atp5pb and Atp5mf and Atp5me and Atp5mc1 or Gm6822 and Nsf and 10476 and Atp5mf and Atp5pb and Atp5pf and Atp5me and Atp5mc3 or Gm10231 and Nsf and 10476 and Atp5me and Atp5pb and Gm6822 and Atp5pf and Atp5mf or Gm6822 and Nsf and 10476 and Atp5mc1 and Atp5pb and Atp5mf and Atp5pf and Atp5me or Nsf and Atp5mf and Atp5pb and Atp5me and Gm6822 and 10476 and Gm10231 and Atp5pf or Gm6822 and Nsf and 10476 and Atp5mc1 and Atp5mf and Atp5pb and Atp5pf and Atp5me or Gm6822 and Nsf and 10476 and Atp5pb and Gm10231 and Atp5pf and Atp5mf and Atp5me or Gm10231 and Nsf and Atp5mf and 10476 and Atp5pb and Atp5me and Gm6822 and Atp5pf or Nsf and Atp5mf and 10476 and Atp5pb and Atp5me and Gm6822 and Atp5pf and Atp5mc3 or Gm10231 and Nsf and Atp5mf and 10476 and Atp5me and Atp5pb and Gm6822 and Atp5pf or Gm6822 and Nsf and Atp5mc1 and Atp5mf and 10476 and Atp5pb and Atp5pf and Atp5me or Nsf and Atp5mf and 10476 and Atp5pf and Atp5me and Atp5pb and Gm6822 and Atp5mc3 or Gm6822 and Nsf and Atp5mc1 and Atp5mf and 10476 and Atp5pb and Atp5pf and Atp5me or Gm6822 and Gm10231 and Nsf and 10476 and Atp5pb and Atp5mf and Atp5pf and Atp5me or Gm6822 and Nsf and 10476 and Atp5mc1 and Atp5mf and Atp5pf and Atp5me and Atp5pb or Gm6822 and Nsf and 10476 and Atp5pf and Atp5mf and Atp5pb and Atp5mc3 and Atp5me or Gm6822 and Nsf and 10476 and Atp5pf and Atp5mf and Atp5pb and Atp5me and Atp5mc3 or Gm6822 and Gm10231 and Nsf and 10476 and Atp5mf and Atp5pb and Atp5pf and Atp5me or Gm6822 and Nsf and 10476 and Gm10231 and Atp5pb and Atp5pf and Atp5mf and Atp5me or Gm6822 and Nsf and 10476 and Atp5pb and Gm10231 and Atp5pf and Atp5mf and Atp5me or Nsf and Atp5mf and Atp5pb and 10476 and Atp5me and Gm6822 and Gm10231 and Atp5pf or Gm6822 and Nsf and 10476 and Atp5pb and Atp5pf and Atp5mf and Atp5me and Atp5mc3 or Atp5mc3 and Nsf and Atp5pb and 10476 and Atp5me and Gm6822 and Atp5mf and Atp5pf or Gm6822 and Nsf and 10476 and Atp5mf and Gm10231 and Atp5pf and Atp5me and Atp5pb or Gm6822 and Nsf and Atp5mc1 and Atp5pf and Atp5mf and 10476 and Atp5me and Atp5pb or Atp5mc3 and Nsf and Atp5mf and 10476 and Atp5pb and Atp5me and Gm6822 and Atp5pf or Gm6822 and Nsf and 10476 and Atp5pf and Atp5mf and Atp5pb and Atp5mc3 and Atp5me or Atp5mc3 and Nsf and Atp5mf and 10476 and Atp5me and Atp5pb and Gm6822 and Atp5pf or Gm6822 and Nsf and 10476 and Atp5pf and Atp5mf and Atp5mc3 and Atp5me and Atp5pb or Gm10231 and Nsf and Atp5mf and Atp5pb and 10476 and Atp5pf and Atp5me and Gm6822 or Gm6822 and Nsf and 10476 and Atp5mc1 and Atp5mf and Atp5pb and Atp5pf and Atp5me or Gm6822 and Gm10231 and Nsf and 10476 and Atp5pb and Atp5pf and Atp5mf and Atp5me or Nsf and Atp5pb and 10476 and Atp5me and Gm6822 and Atp5mc3 and Atp5mf and Atp5pf or Nsf and 10476 and Atp5pf and Atp5me and Atp5mc1 and Atp5pb and Gm6822 and Atp5mf or Nsf and Atp5pb and 10476 and Atp5pf and Atp5me and Atp5mc1 and Gm6822 and Atp5mf or Gm6822 and Nsf and Atp5mc1 and Atp5mf and Atp5pb and 10476 and Atp5pf and Atp5me or Nsf and Atp5pf and Atp5mf and Atp5pb and 10476 and Atp5me and Gm6822 and Gm10231 or Gm6822 and Nsf and 10476 and Atp5pf and Atp5mf and Atp5me and Atp5mc3 and Atp5pb or Gm10231 and Nsf and Atp5mf and 10476 and Atp5pf and Atp5me and Atp5pb and Gm6822 or Gm6822 and Nsf and 10476 and Atp5mf and Atp5pb and Atp5pf and Atp5me and Atp5mc1 or Atp5mc3 and Nsf and Atp5pb and 10476 and Atp5me and Gm6822 and Atp5mf and Atp5pf or Atp5mc3 and Nsf and 10476 and Atp5pb and Atp5pf and Atp5me and Gm6822 and Atp5mf or Nsf and Atp5mf and 10476 and Atp5pb and Atp5me and Gm6822 and Gm10231 and Atp5pf or Nsf and Atp5mf and 10476 and Atp5pb and Atp5me and Gm6822 and Gm10231 and Atp5pf or Gm6822 and Nsf and 10476 and Atp5mc1 and Atp5mf and Atp5pb and Atp5pf and Atp5me or Gm6822 and Nsf and 10476 and Atp5mf and Atp5pb and Atp5pf and Atp5me and Atp5mc1 or Gm6822 and Nsf and 10476 and Atp5mc1 and Atp5mf and Atp5pb and Atp5pf and Atp5me or Nsf and Atp5mf and 10476 and Atp5pb and Atp5pf and Atp5me and Gm6822 and Gm10231 or Gm6822 and Nsf and 10476 and Atp5mf and Atp5pf and Atp5me and Atp5mc3 and Atp5pb or Gm6822 and Atp5mc3 and Nsf and 10476 and Atp5pf and Atp5mf and Atp5me and Atp5pb or Nsf and Atp5pf and Atp5mf and Atp5pb and 10476 and Atp5me and Atp5mc3 and Gm6822 or Nsf and Atp5pb and 10476 and Atp5me and Gm6822 and Gm10231 and Atp5mf and Atp5pf or Nsf and 10476 and Atp5pb and Atp5me and Atp5mc3 and Gm6822 and Atp5pf and Atp5mf or Gm6822 and Nsf and 10476 and Atp5mf and Atp5pb and Atp5pf and Atp5me and Atp5mc1 or Nsf and Atp5mf and Atp5pb and 10476 and Atp5pf and Atp5me and Gm6822 and Atp5mc3 or Atp5mc3 and Nsf and Atp5pf and 10476 and Atp5me and Atp5pb and Gm6822 and Atp5mf or Gm6822 and Nsf and Atp5mc1 and Atp5pb and 10476 and Atp5pf and Atp5mf and Atp5me or Atp5mc3 and Nsf and Atp5pf and Atp5mf and Atp5pb and 10476 and Atp5me and Gm6822 or Gm6822 and Nsf and Atp5pb and 10476 and Atp5pf and Atp5mc3 and Atp5mf and Atp5me or Gm10231 and Nsf and Atp5pf and 10476 and Atp5pb and Atp5me and Gm6822 and Atp5mf or Gm6822 and Nsf and 10476 and Atp5pf and Atp5mf and Atp5me and Atp5mc1 and Atp5pb or Gm6822 and Nsf and Atp5mc1 and 10476 and Atp5pb and Atp5pf and Atp5mf and Atp5me or Gm6822 and Nsf and 10476 and Atp5mf and Atp5pb and Atp5pf and Atp5mc3 and Atp5me or Gm6822 and Nsf and 10476 and Atp5mf and Atp5pb and Atp5pf and Atp5me and Atp5mc1 or Gm6822 and Atp5mc3 and Nsf and 10476 and Atp5mf and Atp5pb and Atp5pf and Atp5me or Nsf and Atp5pf and Atp5pb and 10476 and Atp5me and Atp5mc3 and Gm6822 and Atp5mf or Gm6822 and Nsf and 10476 and Atp5mf and Gm10231 and Atp5pf and Atp5me and Atp5pb or Gm6822 and Nsf and 10476 and Atp5mf and Atp5pb and Gm10231 and Atp5pf and Atp5me or Atp5mc3 and Nsf and 10476 and Atp5pb and Atp5me and Gm6822 and Atp5mf and Atp5pf or Gm6822 and Nsf and 10476 and Atp5pf and Gm10231 and Atp5pb and Atp5mf and Atp5me or Gm6822 and Nsf and Atp5pb and 10476 and Atp5mf and Atp5pf and Atp5me and Atp5mc1 or Gm6822 and Nsf and 10476 and Atp5pf and Atp5mf and Atp5pb and Atp5me and Atp5mc3 or Gm10231 and Nsf and 10476 and Atp5pb and Atp5pf and Atp5me and Gm6822 and Atp5mf or Nsf and 10476 and Atp5me and Atp5mc1 and Atp5pb and Gm6822 and Atp5mf and Atp5pf or Gm6822 and Nsf and 10476 and Atp5pf and Atp5mf and Atp5me and Atp5mc1 and Atp5pb or Gm6822 and Gm10231 and Nsf and 10476 and Atp5mf and Atp5pf and Atp5me and Atp5pb or Gm6822 and Nsf and 10476 and Atp5mf and Atp5pf and Atp5me and Atp5mc3 and Atp5pb or Nsf and Atp5mf and 10476 and Atp5pb and Atp5pf and Atp5me and Atp5mc1 and Gm6822 or Gm10231 and Nsf and Atp5pb and 10476 and Atp5me and Gm6822 and Atp5mf and Atp5pf or Gm6822 and Nsf and 10476 and Atp5mc1 and Atp5pf and Atp5pb and Atp5mf and Atp5me or Nsf and Atp5mf and 10476 and Atp5pb and Atp5me and Atp5mc3 and Gm6822 and Atp5pf or Nsf and Atp5pb and 10476 and Atp5pf and Atp5me and Gm6822 and Gm10231 and Atp5mf or Atp5mc3 and Nsf and Atp5mf and Atp5pb and 10476 and Atp5me and Gm6822 and Atp5pf or Atp5mc3 and Nsf and Atp5mf and 10476 and Atp5me and Atp5pb and Gm6822 and Atp5pf or Nsf and 10476 and Atp5pb and Atp5me and Gm6822 and Atp5mf and Atp5mc3 and Atp5pf or Gm6822 and Nsf and 10476 and Atp5pb and Atp5mf and Gm10231 and Atp5pf and Atp5me or Gm6822 and Nsf and 10476 and Atp5pf and Atp5pb and Atp5mf and Atp5me and Atp5mc1 or Nsf and Atp5pb and 10476 and Atp5pf and Atp5me and Gm6822 and Atp5mf and Atp5mc3 or Gm6822 and Nsf and 10476 and Atp5mf and Atp5mc3 and Atp5pf and Atp5me and Atp5pb or Gm6822 and Atp5mc3 and Nsf and 10476 and Atp5pf and Atp5pb and Atp5mf and Atp5me or Gm6822 and Nsf and Atp5mc1 and Atp5pf and Atp5mf and 10476 and Atp5pb and Atp5me or Gm6822 and Nsf and 10476 and Atp5mf and Atp5pb and Atp5pf and Atp5me and Atp5mc3 or Atp5mc3 and Nsf and Atp5mf and 10476 and Atp5pb and Atp5me and Gm6822 and Atp5pf or Nsf and Atp5pf and Atp5mf and Atp5pb and 10476 and Atp5me and Atp5mc1 and Gm6822 or Nsf and Atp5pb and 10476 and Atp5me and Gm6822 and Gm10231 and Atp5mf and Atp5pf or Gm6822 and Nsf and 10476 and Atp5mc1 and Atp5pb and Atp5pf and Atp5mf and Atp5me or Gm6822 and Nsf and 10476 and Atp5mf and Atp5pb and Atp5pf and Atp5mc3 and Atp5me or Gm6822 and Nsf and 10476 and Atp5mc1 and Atp5mf and Atp5pf and Atp5me and Atp5pb or Nsf and 10476 and Atp5pb and Atp5pf and Atp5me and Gm6822 and Gm10231 and Atp5mf or Nsf and Atp5pb and Atp5me and Atp5mc3 and Gm6822 and 10476 and Atp5mf and Atp5pf or Nsf and Atp5mf and 10476 and Atp5pb and Atp5me and Atp5mc1 and Gm6822 and Atp5pf or Gm10231 and Nsf and Atp5pf and Atp5mf and Atp5pb and 10476 and Atp5me and Gm6822 or Nsf and Atp5mf and 10476 and Atp5pb and Atp5me and Atp5mc1 and Gm6822 and Atp5pf or Gm6822 and Nsf and 10476 and Atp5pb and Atp5mf and Gm10231 and Atp5pf and Atp5me or Gm6822 and Nsf and 10476 and Atp5pb and Atp5mf and Atp5pf and Atp5me and Atp5mc1 or Gm6822 and Nsf and 10476 and Atp5pf and Atp5mf and Atp5mc3 and Atp5me and Atp5pb or Gm6822 and Nsf and 10476 and Atp5pb and Atp5pf and Atp5mf and Atp5mc3 and Atp5me or Gm6822 and Gm10231 and Nsf and 10476 and Atp5pf and Atp5mf and Atp5me and Atp5pb or Gm6822 and Nsf and 10476 and Atp5mf and Atp5pf and Atp5me and Atp5mc3 and Atp5pb or Nsf and Atp5mf and Atp5pb and 10476 and Atp5pf and Atp5me and Atp5mc1 and Gm6822 or Atp5mc3 and Nsf and Atp5pf and 10476 and Atp5pb and

Subsystem: Oxidative Phosphorylation